One subsystem of Path2Models BMID000000140995, a genome-scale metabolic model of Caldicellulosiruptor bescii (strain ATCC BAA-1888 / DSM 6725 / Z-1320): 2 reactions and 2 genes.
The model assigns no subsystems; reactions are grouped by the KEGG pathway of their KEGG reaction, so a group may be only a fragment of its pathway. Arrows are two-way because the pipeline did not curate directions.

reaction | equation | compartment | EC | gene rule | PMID
beta-D-Glucosyl-2-coumarinate glucohydrolase | H2O + cis-beta-D-glucosyl-2-hydroxycinnamate <=> cis-2-coumarate + D-glucopyranose | intracellular | 3.2.1.21 | ATHE_RS02260 [Athe_0458] or ATHE_RS11855 [Athe_2354] | -
R04999 | H2O + coumarin <=> H(+) + cis-2-coumarate | intracellular | - | - | -

Genes: ATHE_RS02260, ATHE_RS11855

Subsystem: Phenylpropanoid biosynthesis